One subsystem of 39498.0 (lanl/friendlyNets), a genome-scale metabolic model of [Eubacterium] yurii: 3 reactions and 2 genes.
The model file names no subsystems; reactions are grouped by the subsystem or pathway that their identifiers have in BiGG, VMH, KEGG or MetaCyc, so a group may be only a fragment of its pathway.

- Sedoheptulose 1,7-bisphosphate <-> D-Erythrose4-phosphate + Glycerone-phosphate in the cytosol. Sedoheptulose 1,7-bisphosphate D-glyceraldehyde-3-phosphate-lyase (EC 4.1.2.-, 4.1.2.13), encoded by SKC57087.1.
- D-fructose-6-phosphate + Glyceraldehyde3-phosphate <-> D-Xylulose5-phosphate + D-Erythrose4-phosphate in the cytosol. D-Fructose 6-phosphate:D-glyceraldehyde-3-phosphate glycolaldehyde transferase (EC 2.2.1.1), encoded by SKC39957.1.
- 6-O-phosphonato-beta-D-fructofuranose + Phosphate -> H2O + Acetylphosphate + D-Erythrose4-phosphate in the cytosol. D-fructose-6-phosphate D-erythrose-4-phosphate-lyase (adding phosphate, acetyl-phosphate-forming) (EC 4.1.2.22), no gene assigned.

Genes: SKC57087.1, SKC39957.1

Subsystem: Carbon fixation in photosynthetic organisms